MGYG000316425.gff (ParkinsonLab/ChickenGIT_modeling): peptidoglycan maturation (meso-diaminopimelate containing)
Organism: an organism or community that the file does not name
5 reactions and 2 genes.
The model file names no subsystems; reactions are grouped by the subsystem or pathway that their identifiers have in BiGG, VMH, KEGG or MetaCyc, so a group may be only a fragment of its pathway.

reaction | equation | compartment | EC | gene rule | PMID
murein D,D-carboxypeptidase (murein5p5p) (periplasm) | H2O + two linked disacharide pentapeptide murein units (uncrosslinked, middle of chain) <=> D-Alanine + two linked disacharide pentapeptide and tetrapeptide murein units (uncrosslinked, middle of chain) | cytosol | 3.4.16.4 | MGYG000316425_10_19089_20939 or MGYG000316425_4_13500_11932 | -
murein D,D-carboxypeptidase (murein5px4p) (periplasm) | D-Alanine + two disacharide linked murein units, tetrapeptide corsslinked tetrapeptide (A2pm->D-ala) (middle of chain) => H2O + two disacharide linked murein units, pentapeptide crosslinked tetrapeptide (A2pm->D-ala) (middle of chain) | cytosol | 3.4.16.4 | MGYG000316425_10_19089_20939 or MGYG000316425_4_13500_11932 | -
murein D,D-carboxypeptidase (murein5px4px4p) (periplasm) | D-Alanine + three disacharide linked murein units (tetrapeptide crosslinked tetrapeptide (A2pm->D-ala) & tetrapeptide corsslinked tetrapeptide (A2pm->D-ala)) (middle of chain) => H2O + three disacharide linked murein units (pentapeptide crosslinked tetrapeptide (A2pm->D-ala) tetrapeptide corsslinked tetrapeptide (A2pm->D-ala)) (middle of chain) | cytosol | 3.4.16.4 | MGYG000316425_10_19089_20939 or MGYG000316425_4_13500_11932 | -
murein D,D-carboxypeptidase (murein5p4p) (periplasm) | H2O + two linked disacharide pentapeptide and tetrapeptide murein units (uncrosslinked, middle of chain) <=> D-Alanine + two linked disacharide tetrapeptide murein units (uncrosslinked, middle of chain) | cytosol | 3.4.16.4 | MGYG000316425_10_19089_20939 or MGYG000316425_4_13500_11932 | -
murein D,D-carboxypeptidase (murein5p3p) (periplasm) | H2O + two linked disacharide pentapeptide and tripeptide murein units (uncrosslinked, middle of chain) <=> D-Alanine + two linked disacharide tetrapeptide and tripeptide murein units (uncrosslinked, middle of chain) | cytosol | 3.4.16.4 | MGYG000316425_10_19089_20939 or MGYG000316425_4_13500_11932 | -

Genes: MGYG000316425_10_19089_20939, MGYG000316425_4_13500_11932